One subsystem of Path2Models BMID000000142749, a genome-scale metabolic model of Aciduliprofundum sp. (strain MAR08-339): 5 reactions and 4 genes.
The model assigns no subsystems; reactions are grouped by the KEGG pathway of their KEGG reaction, so a group may be only a fragment of its pathway. Arrows are two-way because the pipeline did not curate directions.

1. 4-imidazolone-5-propanoate amidohydrolase, EC 3.5.2.7
   H(+) + H2O + 4-Imidazolone-5-propanoate <-> H(+) + N-formimidoyl-L-glutamate(1-)  (intracellular)
   Genes: hutI

2. 5-Formiminotetrahydrofolate:L-glutamate N-formiminotransferase, EC 2.1.2.5, 4.3.1.4
   L-glutamate + 5-formimidoyltetrahydrofolate(2-) <-> N-formimidoyl-L-glutamate(1-) + (6S)-5,6,7,8-tetrahydrofolate  (intracellular)
   Genes: ftcD

3. N-Formimino-L-glutamate formiminohydrolase, EC 3.5.3.8
   H2O + N-formimidoyl-L-glutamate(1-) <-> formamide + L-glutamate  (intracellular)
   Genes: ftcD

4. 4,5-Dihydro-4-oxo-5-imidazolepropanoate hydro-lyase, EC 4.2.1.49
   H(+) + 4-Imidazolone-5-propanoate <-> H(+) + H2O + trans-urocanate  (intracellular)
   Genes: hutU

5. L-histidine ammonia-lyase (urocanate-forming), EC 4.3.1.3
   NH4(+) + trans-urocanate <-> L-histidine zwitterion  (intracellular)
   Genes: hutH

Genes: ftcD, hutI, hutU, hutH

Subsystem: Histidine metabolism